# Cardiolipin Biosynthesis CL(20:3(11Z,14Z,17Z)/18:0/18:0/16:1(9Z)) (SMP0238388)

Organism: Homo sapiens
Category: Metabolite Pathway / Metabolic

## Summary
Cardiolipin (CL) is an important component of the inner mitochondrial membrane where it constitutes about 20% of the total lipid composition. It is essential for the optimal function of numerous enzymes that are involved in mitochondrial energy metabolism (Wikipedia). Cardiolipin biosynthesis occurs mainly in the mitochondria, but there also exists an alternative synthesis route for CDP-diacylglycerol that takes place in the endoplasmic reticulum. This second route may supplement this pathway. All membrane-localized enzymes are coloured dark green in the image. First, dihydroxyacetone phosphate (or glycerone phosphate) from glycolysis is used by the cytosolic enzyme glycerol-3-phosphate dehydrogenase [NAD(+)] to synthesize sn-glycerol 3-phosphate. Second, the mitochondrial outer membrane enzyme glycerol-3-phosphate acyltransferase esterifies an acyl-group to the sn-1 position of sn-glycerol 3-phosphate to form 1-acyl-sn-glycerol 3-phosphate (lysophosphatidic acid or LPA). Third, the enzyme 1-acyl-sn-glycerol-3-phosphate acyltransferase converts LPA into phosphatidic acid (PA or 1,2-diacyl-sn-glycerol 3-phosphate) by esterifying an acyl-group to the sn-2 position of the glycerol backbone. PA is then transferred to the inner mitochondrial membrane to continue cardiolipin synthesis. Fourth, magnesium-dependent phosphatidate cytidylyltransferase catalyzes the conversion of PA into CDP-diacylglycerol. Fifth, CDP-diacylglycerol--glycerol-3-phosphate 3-phosphatidyltransferase synthesizes phosphatidylglycerophosphate (PGP). Sixth, phosphatidylglycerophosphatase and protein-tyrosine phosphatase dephosphorylates PGP to form phosphatidylglycerol (PG). Last, cardiolipin synthase catalyzes the synthesis of cardiolipin by transferring a phosphatidyl group from a second CDP-diacylglycerol to PG. It requires a divalent metal cation cofactor.

## Reactions among these elements
1. Dihydroxyacetone phosphate + NADH => Glycerol 3-phosphate + NAD; enzyme: Glycerol-3-phosphate dehydrogenase [NAD(+)], cytoplasmic (GPD1)

## Proteins
Glycerol-3-phosphate dehydrogenase [NAD(+)], cytoplasmic (GPD1, P21695); 1-Acyl-sn-glycerol-3-phosphate acyltransferase epsilon (AGPAT5, Q9NUQ2); Phosphatidate cytidylyltransferase 2 (CDS2, O95674); CDP-diacylglycerol--glycerol-3-phosphate 3-phosphatidyltransferase, mitochondrial (PGS1, Q32NB8); Phosphatidylglycerophosphatase and protein-tyrosine phosphatase 1 (PTPMT1, Q8WUK0); Cardiolipin synthase (CRLS1, Q9UJA2); Glycerol-3-phosphate acyltransferase

## Genes in the diagram
GPAM

## Metabolites
CDP-DG(18:0/16:1(9Z)); Coenzyme A; Cytidine monophosphate; Cytidine triphosphate; Dihydroxyacetone phosphate; Eicosatrienoyl-CoA; Glycerol 3-phosphate; Hydrogen Ion; NAD; NADH; PG(16:0/16:0); Phosphate; Pyrophosphate; Stearoyl-CoA; Water

## References
PMID 16678169, PMID 21173190, PMID 22409430, PMID 18238778, PMID 16460752, PMID 24549054, PMID 7772607, PMID 14702039, PMID 17974005